Pathway: Fatty acid metabolism - Eucalyptus grandis (rose gum)
KEGG pathway egr01212
Organism: Eucalyptus grandis (rose gum) (Eukaryotes > Plants > Eudicots > Myrtle family)
Derived from the reference map by orthology, which does not show that the pathway is active here.
Class: Pathway map

[Fatty acid biosynthesis, elongation (module M00083, complete in this genome)]
(1) Acetyl-[acyl-carrier protein] + Malonyl-[acyl-carrier protein] => Acetoacetyl-[acp]. Acetyl-[acyl-carrier protein] + Malonyl-[acyl-carrier protein] <=> Acetoacetyl-[acp] + CO2 + Acyl-carrier protein (R04355, EC 2.3.1.179). Catalysed by 3-oxoacyl-[acyl-carrier-protein] synthase II: 104424701, 104436391, 104438006, 104440798, 104441672.
(2) Acetoacetyl-[acp] => (3R)-3-Hydroxybutanoyl-[acyl-carrier protein]. (3R)-3-Hydroxybutanoyl-[acyl-carrier protein] + NADP+ <=> Acetoacetyl-[acp] + NADPH + H+ (R04533, EC 1.1.1.100). Catalysed by 3-oxoacyl-[acyl-carrier protein] reductase: 104415707, 104425252, 104425253, 104425255, 104425256, 104425260, 104433644, 104442820.
(3) (3R)-3-Hydroxybutanoyl-[acyl-carrier protein] => But-2-enoyl-[acyl-carrier protein]. (3R)-3-Hydroxybutanoyl-[acyl-carrier protein] <=> But-2-enoyl-[acyl-carrier protein] + H2O (R04428, EC 4.2.1.59). Catalysed by 3-hydroxyacyl-[acyl-carrier-protein] dehydratase: 104419917.
(4) But-2-enoyl-[acyl-carrier protein] => Butyryl-[acp]. Butyryl-[acp] + NAD+ <=> But-2-enoyl-[acyl-carrier protein] + NADH + H+ (R04429, EC 1.3.1.9). Catalysed by enoyl-[acyl-carrier protein] reductase I: 104432956, 104445826. Alternatively: Butyryl-[acp] + NADP+ <=> But-2-enoyl-[acyl-carrier protein] + NADPH + H+ (R04430, EC 1.3.1.10, 1.3.1.-). Catalysed by enoyl-[acyl-carrier protein] reductase I: 104432956, 104445826; mitochondrial enoyl-[acyl-carrier protein] reductase / trans-2-enoyl-CoA reductase: 104432824, 104445446, 120286245.
(5) Butyryl-[acp] + Malonyl-[acyl-carrier protein] => 3-Oxohexanoyl-[acp]. Butyryl-[acp] + Malonyl-[acyl-carrier protein] <=> 3-Oxohexanoyl-[acp] + CO2 + Acyl-carrier protein (R04952, EC 2.3.1.179). Catalysed by 3-oxoacyl-[acyl-carrier-protein] synthase II: 104424701, 104436391, 104438006, 104440798, 104441672.
(6) 3-Oxohexanoyl-[acp] => (3R)-3-Hydroxyhexanoyl-[acyl-carrier protein]. (3R)-3-Hydroxyhexanoyl-[acyl-carrier protein] + NADP+ <=> 3-Oxohexanoyl-[acp] + NADPH + H+ (R04953, EC 1.1.1.100). Catalysed by 3-oxoacyl-[acyl-carrier protein] reductase: 104415707, 104425252, 104425253, 104425255, 104425256, 104425260, 104433644, 104442820.
(7) (3R)-3-Hydroxyhexanoyl-[acyl-carrier protein] => trans-Hex-2-enoyl-[acp]. (3R)-3-Hydroxyhexanoyl-[acyl-carrier protein] <=> trans-Hex-2-enoyl-[acp] + H2O (R04954, EC 4.2.1.59). Catalysed by 3-hydroxyacyl-[acyl-carrier-protein] dehydratase: 104419917.
(8) trans-Hex-2-enoyl-[acp] => Hexanoyl-[acp]. Hexanoyl-[acp] + NAD+ <=> trans-Hex-2-enoyl-[acp] + NADH + H+ (R04955, EC 1.3.1.9). Catalysed by enoyl-[acyl-carrier protein] reductase I: 104432956, 104445826. Alternatively: Hexanoyl-[acp] + NADP+ <=> trans-Hex-2-enoyl-[acp] + NADPH + H+ (R04956, EC 1.3.1.10, 1.3.1.-). Catalysed by enoyl-[acyl-carrier protein] reductase I: 104432956, 104445826; mitochondrial enoyl-[acyl-carrier protein] reductase / trans-2-enoyl-CoA reductase: 104432824, 104445446, 120286245.
(9) Hexanoyl-[acp] + Malonyl-[acyl-carrier protein] => 3-Oxooctanoyl-[acp]. Hexanoyl-[acp] + Malonyl-[acyl-carrier protein] <=> 3-Oxooctanoyl-[acp] + CO2 + Acyl-carrier protein (R04957, EC 2.3.1.179). Catalysed by 3-oxoacyl-[acyl-carrier-protein] synthase II: 104424701, 104436391, 104438006, 104440798, 104441672.
(10) 3-Oxooctanoyl-[acp] => (3R)-3-Hydroxyoctanoyl-[acyl-carrier protein]. (3R)-3-Hydroxyoctanoyl-[acyl-carrier protein] + NADP+ <=> 3-Oxooctanoyl-[acp] + NADPH + H+ (R04536, EC 1.1.1.100). Catalysed by 3-oxoacyl-[acyl-carrier protein] reductase: 104415707, 104425252, 104425253, 104425255, 104425256, 104425260, 104433644, 104442820.
(11) (3R)-3-Hydroxyoctanoyl-[acyl-carrier protein] => trans-Oct-2-enoyl-[acp]. (3R)-3-Hydroxyoctanoyl-[acyl-carrier protein] <=> trans-Oct-2-enoyl-[acp] + H2O (R04537, EC 4.2.1.59). Catalysed by 3-hydroxyacyl-[acyl-carrier-protein] dehydratase: 104419917.
(12) trans-Oct-2-enoyl-[acp] => Octanoyl-[acp]. Octanoyl-[acp] + NAD+ <=> trans-Oct-2-enoyl-[acp] + NADH + H+ (R04958, EC 1.3.1.9). Catalysed by enoyl-[acyl-carrier protein] reductase I: 104432956, 104445826. Alternatively: Octanoyl-[acp] + NADP+ <=> trans-Oct-2-enoyl-[acp] + NADPH + H+ (R04959, EC 1.3.1.10, 1.3.1.-). Catalysed by enoyl-[acyl-carrier protein] reductase I: 104432956, 104445826; mitochondrial enoyl-[acyl-carrier protein] reductase / trans-2-enoyl-CoA reductase: 104432824, 104445446, 120286245.
(13) Octanoyl-[acp] + Malonyl-[acyl-carrier protein] => 3-Oxodecanoyl-[acp]. Octanoyl-[acp] + Malonyl-[acyl-carrier protein] <=> 3-Oxodecanoyl-[acp] + CO2 + Acyl-carrier protein (R04960, EC 2.3.1.179). Catalysed by 3-oxoacyl-[acyl-carrier-protein] synthase II: 104424701, 104436391, 104438006, 104440798, 104441672.
(14) 3-Oxodecanoyl-[acp] => (3R)-3-Hydroxydecanoyl-[acyl-carrier protein]. (3R)-3-Hydroxydecanoyl-[acyl-carrier protein] + NADP+ <=> 3-Oxodecanoyl-[acp] + NADPH (R04534, EC 1.1.1.100). Catalysed by 3-oxoacyl-[acyl-carrier protein] reductase: 104415707, 104425252, 104425253, 104425255, 104425256, 104425260, 104433644, 104442820.
(15) (3R)-3-Hydroxydecanoyl-[acyl-carrier protein] => trans-Dec-2-enoyl-[acp]. (3R)-3-Hydroxydecanoyl-[acyl-carrier protein] <=> trans-Dec-2-enoyl-[acp] + H2O (R04535, EC 4.2.1.59). Catalysed by 3-hydroxyacyl-[acyl-carrier-protein] dehydratase: 104419917.
(16) trans-Dec-2-enoyl-[acp] => Decanoyl-[acp]. Decanoyl-[acp] + NAD+ <=> trans-Dec-2-enoyl-[acp] + NADH + H+ (R04961, EC 1.3.1.9). Catalysed by enoyl-[acyl-carrier protein] reductase I: 104432956, 104445826. Alternatively: Decanoyl-[acp] + NADP+ <=> trans-Dec-2-enoyl-[acp] + NADPH + H+ (R04962, EC 1.3.1.10, 1.3.1.-). Catalysed by enoyl-[acyl-carrier protein] reductase I: 104432956, 104445826; mitochondrial enoyl-[acyl-carrier protein] reductase / trans-2-enoyl-CoA reductase: 104432824, 104445446, 120286245.
(17) Decanoyl-[acp] + Malonyl-[acyl-carrier protein] => 3-Oxododecanoyl-[acp]. Decanoyl-[acp] + Malonyl-[acyl-carrier protein] <=> 3-Oxododecanoyl-[acp] + CO2 + Acyl-carrier protein (R04963, EC 2.3.1.179). Catalysed by 3-oxoacyl-[acyl-carrier-protein] synthase II: 104424701, 104436391, 104438006, 104440798, 104441672.
(18) 3-Oxododecanoyl-[acp] => (3R)-3-Hydroxydodecanoyl-[acyl-carrier protein]. (3R)-3-Hydroxydodecanoyl-[acyl-carrier protein] + NADP+ <=> 3-Oxododecanoyl-[acp] + NADPH + H+ (R04964, EC 1.1.1.100). Catalysed by 3-oxoacyl-[acyl-carrier protein] reductase: 104415707, 104425252, 104425253, 104425255, 104425256, 104425260, 104433644, 104442820.
(19) (3R)-3-Hydroxydodecanoyl-[acyl-carrier protein] => trans-Dodec-2-enoyl-[acp]. (3R)-3-Hydroxydodecanoyl-[acyl-carrier protein] <=> trans-Dodec-2-enoyl-[acp] + H2O (R04965, EC 4.2.1.59). Catalysed by 3-hydroxyacyl-[acyl-carrier-protein] dehydratase: 104419917.
(20) trans-Dodec-2-enoyl-[acp] => Dodecanoyl-[acyl-carrier protein]. Dodecanoyl-[acyl-carrier protein] + NAD+ <=> trans-Dodec-2-enoyl-[acp] + NADH + H+ (R04724, EC 1.3.1.9). Catalysed by enoyl-[acyl-carrier protein] reductase I: 104432956, 104445826. Alternatively: Dodecanoyl-[acyl-carrier protein] + NADP+ <=> trans-Dodec-2-enoyl-[acp] + NADPH + H+ (R04725, EC 1.3.1.10, 1.3.1.-). Catalysed by enoyl-[acyl-carrier protein] reductase I: 104432956, 104445826; mitochondrial enoyl-[acyl-carrier protein] reductase / trans-2-enoyl-CoA reductase: 104432824, 104445446, 120286245.
(21) Dodecanoyl-[acyl-carrier protein] + Malonyl-[acyl-carrier protein] => 3-Oxotetradecanoyl-[acp]. Dodecanoyl-[acyl-carrier protein] + Malonyl-[acyl-carrier protein] <=> 3-Oxotetradecanoyl-[acp] + CO2 + Acyl-carrier protein (R04726, EC 2.3.1.179). Catalysed by 3-oxoacyl-[acyl-carrier-protein] synthase II: 104424701, 104436391, 104438006, 104440798, 104441672.
(22) 3-Oxotetradecanoyl-[acp] => (3R)-3-Hydroxytetradecanoyl-[acyl-carrier protein]. (3R)-3-Hydroxytetradecanoyl-[acyl-carrier protein] + NADP+ <=> 3-Oxotetradecanoyl-[acp] + NADPH + H+ (R04566, EC 1.1.1.100). Catalysed by 3-oxoacyl-[acyl-carrier protein] reductase: 104415707, 104425252, 104425253, 104425255, 104425256, 104425260, 104433644, 104442820.
(23) (3R)-3-Hydroxytetradecanoyl-[acyl-carrier protein] => trans-Tetradec-2-enoyl-[acp]. (3R)-3-Hydroxytetradecanoyl-[acyl-carrier protein] <=> trans-Tetradec-2-enoyl-[acp] + H2O (R04568, EC 4.2.1.59). Catalysed by 3-hydroxyacyl-[acyl-carrier-protein] dehydratase: 104419917.
(24) trans-Tetradec-2-enoyl-[acp] => Tetradecanoyl-[acp]. Tetradecanoyl-[acp] + NAD+ <=> trans-Tetradec-2-enoyl-[acp] + NADH + H+ (R04966, EC 1.3.1.9). Catalysed by enoyl-[acyl-carrier protein] reductase I: 104432956, 104445826. Alternatively: Tetradecanoyl-[acp] + NADP+ <=> trans-Tetradec-2-enoyl-[acp] + NADPH + H+ (R04967, EC 1.3.1.10, 1.3.1.-). Catalysed by enoyl-[acyl-carrier protein] reductase I: 104432956, 104445826; mitochondrial enoyl-[acyl-carrier protein] reductase / trans-2-enoyl-CoA reductase: 104432824, 104445446, 120286245.
(25) Tetradecanoyl-[acp] + Malonyl-[acyl-carrier protein] => 3-Oxohexadecanoyl-[acp]. Tetradecanoyl-[acp] + Malonyl-[acyl-carrier protein] <=> 3-Oxohexadecanoyl-[acp] + CO2 + Acyl-carrier protein (R04968, EC 2.3.1.179). Catalysed by 3-oxoacyl-[acyl-carrier-protein] synthase II: 104424701, 104436391, 104438006, 104440798, 104441672.
(26) 3-Oxohexadecanoyl-[acp] => (3R)-3-Hydroxypalmitoyl-[acyl-carrier protein]. (3R)-3-Hydroxypalmitoyl-[acyl-carrier protein] + NADP+ <=> 3-Oxohexadecanoyl-[acp] + NADPH + H+ (R04543, EC 1.1.1.100). Catalysed by 3-oxoacyl-[acyl-carrier protein] reductase: 104415707, 104425252, 104425253, 104425255, 104425256, 104425260, 104433644, 104442820.
(27) (3R)-3-Hydroxypalmitoyl-[acyl-carrier protein] => trans-Hexadec-2-enoyl-[acp]. (3R)-3-Hydroxypalmitoyl-[acyl-carrier protein] <=> trans-Hexadec-2-enoyl-[acp] + H2O (R04544, EC 4.2.1.59). Catalysed by 3-hydroxyacyl-[acyl-carrier-protein] dehydratase: 104419917.
(28) trans-Hexadec-2-enoyl-[acp] => Hexadecanoyl-[acp]. Hexadecanoyl-[acp] + NAD+ <=> trans-Hexadec-2-enoyl-[acp] + NADH + H+ (R04969, EC 1.3.1.9). Catalysed by enoyl-[acyl-carrier protein] reductase I: 104432956, 104445826. Alternatively: Hexadecanoyl-[acp] + NADP+ <=> trans-Hexadec-2-enoyl-[acp] + NADPH + H+ (R04970, EC 1.3.1.10, 1.3.1.-). Catalysed by enoyl-[acyl-carrier protein] reductase I: 104432956, 104445826; mitochondrial enoyl-[acyl-carrier protein] reductase / trans-2-enoyl-CoA reductase: 104432824, 104445446, 120286245.

[beta-Oxidation (module M00087, complete in this genome)]
(1) Palmitoyl-CoA => trans-Hexadec-2-enoyl-CoA. Palmitoyl-CoA + FAD <=> trans-Hexadec-2-enoyl-CoA + FADH2 (R01279, EC 1.3.3.6, 1.3.8.7). Catalysed by acyl-CoA oxidase: 104415809, 104421636, 104424967, 104443669, 120287912; acyl-CoA dehydrogenase: 104428294.
(2) trans-Hexadec-2-enoyl-CoA <=> (S)-3-Hydroxyhexadecanoyl-CoA. (S)-3-Hydroxyhexadecanoyl-CoA <=> trans-Hexadec-2-enoyl-CoA + H2O (R04738, EC 4.2.1.17). Catalysed by enoyl-CoA hydratase: 104452421; enoyl-CoA hydratase/3-hydroxyacyl-CoA dehydrogenase: 104415161, 104428598, 104436741, 104439158, 120286185.
(3) (S)-3-Hydroxyhexadecanoyl-CoA <=> 3-Oxopalmitoyl-CoA. (S)-3-Hydroxyhexadecanoyl-CoA + NAD+ <=> 3-Oxopalmitoyl-CoA + NADH + H+ (R04737, EC 1.1.1.211, 1.1.1.35). Catalysed by enoyl-CoA hydratase/3-hydroxyacyl-CoA dehydrogenase: 104415161, 104428598, 104436741, 104439158, 120286185.
(4) 3-Oxopalmitoyl-CoA <=> Tetradecanoyl-CoA + Acetyl-CoA. Tetradecanoyl-CoA + Acetyl-CoA <=> CoA + 3-Oxopalmitoyl-CoA (R03991, EC 2.3.1.16). Catalysed by acetyl-CoA acyltransferase 1: 104426874, 104456056.
(5) Tetradecanoyl-CoA => trans-Tetradec-2-enoyl-CoA. Tetradecanoyl-CoA + FAD <=> trans-Tetradec-2-enoyl-CoA + FADH2 (R03990, EC 1.3.3.6, 1.3.8.7). Catalysed by acyl-CoA oxidase: 104415809, 104421636, 104424967, 104443669, 120287912; acyl-CoA dehydrogenase: 104428294.
(6) trans-Tetradec-2-enoyl-CoA <=> (S)-3-Hydroxytetradecanoyl-CoA. (S)-3-Hydroxytetradecanoyl-CoA <=> trans-Tetradec-2-enoyl-CoA + H2O (R04740, EC 4.2.1.17). Catalysed by enoyl-CoA hydratase: 104452421; enoyl-CoA hydratase/3-hydroxyacyl-CoA dehydrogenase: 104415161, 104428598, 104436741, 104439158, 120286185.
(7) (S)-3-Hydroxytetradecanoyl-CoA <=> 3-Oxotetradecanoyl-CoA. (S)-3-Hydroxytetradecanoyl-CoA + NAD+ <=> 3-Oxotetradecanoyl-CoA + NADH (R04739, EC 1.1.1.211, 1.1.1.35). Catalysed by enoyl-CoA hydratase/3-hydroxyacyl-CoA dehydrogenase: 104415161, 104428598, 104436741, 104439158, 120286185.
(8) 3-Oxotetradecanoyl-CoA <=> Lauroyl-CoA + Acetyl-CoA. Lauroyl-CoA + Acetyl-CoA <=> CoA + 3-Oxotetradecanoyl-CoA (R03858, EC 2.3.1.16). Catalysed by acetyl-CoA acyltransferase 1: 104426874, 104456056.
(9) Lauroyl-CoA => 2-trans-Dodecenoyl-CoA. Lauroyl-CoA + FAD <=> 2-trans-Dodecenoyl-CoA + FADH2 (R03857, EC 1.3.3.6, 1.3.8.7). Catalysed by acyl-CoA oxidase: 104415809, 104421636, 104424967, 104443669, 120287912; acyl-CoA dehydrogenase: 104428294.
(10) 2-trans-Dodecenoyl-CoA <=> (S)-3-Hydroxydodecanoyl-CoA. (S)-3-Hydroxydodecanoyl-CoA <=> 2-trans-Dodecenoyl-CoA + H2O (R04170, EC 4.2.1.17). Catalysed by enoyl-CoA hydratase: 104452421; enoyl-CoA hydratase/3-hydroxyacyl-CoA dehydrogenase: 104415161, 104428598, 104436741, 104439158, 120286185.
(11) (S)-3-Hydroxydodecanoyl-CoA <=> 3-Oxododecanoyl-CoA. (S)-3-Hydroxydodecanoyl-CoA + NAD+ <=> 3-Oxododecanoyl-CoA + NADH + H+ (R04741, EC 1.1.1.211, 1.1.1.35). Catalysed by enoyl-CoA hydratase/3-hydroxyacyl-CoA dehydrogenase: 104415161, 104428598, 104436741, 104439158, 120286185.
(12) 3-Oxododecanoyl-CoA <=> Decanoyl-CoA + Acetyl-CoA. Decanoyl-CoA + Acetyl-CoA <=> CoA + 3-Oxododecanoyl-CoA (R04742, EC 2.3.1.16). Catalysed by acetyl-CoA acyltransferase 1: 104426874, 104456056.
(13) Decanoyl-CoA => trans-Dec-2-enoyl-CoA. Decanoyl-CoA + FAD <=> trans-Dec-2-enoyl-CoA + FADH2 (R04754, EC 1.3.3.6, 1.3.8.7). Catalysed by acyl-CoA oxidase: 104415809, 104421636, 104424967, 104443669, 120287912; acyl-CoA dehydrogenase: 104428294.
(14) trans-Dec-2-enoyl-CoA <=> (S)-Hydroxydecanoyl-CoA. (S)-Hydroxydecanoyl-CoA <=> trans-Dec-2-enoyl-CoA + H2O (R04744, EC 4.2.1.17). Catalysed by enoyl-CoA hydratase: 104452421; enoyl-CoA hydratase/3-hydroxyacyl-CoA dehydrogenase: 104415161, 104428598, 104436741, 104439158, 120286185.
(15) (S)-Hydroxydecanoyl-CoA <=> 3-Oxodecanoyl-CoA. (S)-Hydroxydecanoyl-CoA + NAD+ <=> 3-Oxodecanoyl-CoA + NADH + H+ (R04743, EC 1.1.1.211, 1.1.1.35). Catalysed by enoyl-CoA hydratase/3-hydroxyacyl-CoA dehydrogenase: 104415161, 104428598, 104436741, 104439158, 120286185.
(16) 3-Oxodecanoyl-CoA <=> Octanoyl-CoA + Acetyl-CoA. Octanoyl-CoA + Acetyl-CoA <=> CoA + 3-Oxodecanoyl-CoA (R03778, EC 2.3.1.16). Catalysed by acetyl-CoA acyltransferase 1: 104426874, 104456056.
(17) Octanoyl-CoA => trans-Oct-2-enoyl-CoA. Octanoyl-CoA + FAD <=> trans-Oct-2-enoyl-CoA + FADH2 (R03777, EC 1.3.3.6, 1.3.8.7). Catalysed by acyl-CoA oxidase: 104415809, 104421636, 104424967, 104443669, 120287912; acyl-CoA dehydrogenase: 104428294.
(18) trans-Oct-2-enoyl-CoA <=> (S)-3-Hydroxyoctanoyl-CoA. (S)-3-Hydroxyoctanoyl-CoA <=> trans-Oct-2-enoyl-CoA + H2O (R04746, EC 4.2.1.17). Catalysed by enoyl-CoA hydratase: 104452421; enoyl-CoA hydratase/3-hydroxyacyl-CoA dehydrogenase: 104415161, 104428598, 104436741, 104439158, 120286185.
(19) (S)-3-Hydroxyoctanoyl-CoA <=> 3-Oxooctanoyl-CoA. (S)-3-Hydroxyoctanoyl-CoA + NAD+ <=> 3-Oxooctanoyl-CoA + NADH + H+ (R04745, EC 1.1.1.211, 1.1.1.35). Catalysed by enoyl-CoA hydratase/3-hydroxyacyl-CoA dehydrogenase: 104415161, 104428598, 104436741, 104439158, 120286185.
(20) 3-Oxooctanoyl-CoA <=> Hexanoyl-CoA + Acetyl-CoA. Hexanoyl-CoA + Acetyl-CoA <=> CoA + 3-Oxooctanoyl-CoA (R04747, EC 2.3.1.16). Catalysed by acetyl-CoA acyltransferase 1: 104426874, 104456056.
(21) Hexanoyl-CoA => trans-Hex-2-enoyl-CoA. Hexanoyl-CoA + FAD <=> trans-Hex-2-enoyl-CoA + FADH2 (R04751, EC 1.3.3.6, 1.3.8.7). Catalysed by acyl-CoA oxidase: 104415809, 104421636, 104424967, 104443669, 120287912; acyl-CoA dehydrogenase: 104428294.
(22) trans-Hex-2-enoyl-CoA <=> (S)-Hydroxyhexanoyl-CoA. (S)-Hydroxyhexanoyl-CoA <=> trans-Hex-2-enoyl-CoA + H2O (R04749, EC 4.2.1.17). Catalysed by enoyl-CoA hydratase: 104452421; enoyl-CoA hydratase/3-hydroxyacyl-CoA dehydrogenase: 104415161, 104428598, 104436741, 104439158, 120286185.
(23) (S)-Hydroxyhexanoyl-CoA <=> 3-Oxohexanoyl-CoA. (S)-Hydroxyhexanoyl-CoA + NAD+ <=> 3-Oxohexanoyl-CoA + NADH + H+ (R04748, EC 1.1.1.211, 1.1.1.35). Catalysed by enoyl-CoA hydratase/3-hydroxyacyl-CoA dehydrogenase: 104415161, 104428598, 104436741, 104439158, 120286185.
(24) 3-Oxohexanoyl-CoA <=> Butanoyl-CoA + Acetyl-CoA. Acetyl-CoA + Butanoyl-CoA <=> CoA + 3-Oxohexanoyl-CoA (R01177, EC 2.3.1.16, 2.3.1.9). Catalysed by acetyl-CoA C-acetyltransferase: 104428137, 104456583; acetyl-CoA acyltransferase 1: 104426874, 104456056.
(25) Butanoyl-CoA <=> Crotonoyl-CoA. Butanoyl-CoA + FAD <=> FADH2 + Crotonoyl-CoA (R01175, EC 1.3.3.6, 1.3.8.7). Catalysed by acyl-CoA oxidase: 104415809, 104421636, 104424967, 104443669, 120287912; acyl-CoA dehydrogenase: 104428294.
(26) Crotonoyl-CoA <=> (S)-3-Hydroxybutanoyl-CoA. (S)-3-Hydroxybutanoyl-CoA <=> Crotonoyl-CoA + H2O (R03026, EC 4.2.1.17). Catalysed by enoyl-CoA hydratase: 104452421; enoyl-CoA hydratase/3-hydroxyacyl-CoA dehydrogenase: 104415161, 104428598, 104436741, 104439158, 120286185.
(27) (S)-3-Hydroxybutanoyl-CoA <=> Acetoacetyl-CoA. (S)-3-Hydroxybutanoyl-CoA + NAD+ <=> Acetoacetyl-CoA + NADH + H+ (R01975, EC 1.1.1.35). Catalysed by enoyl-CoA hydratase/3-hydroxyacyl-CoA dehydrogenase: 104415161, 104428598, 104436741, 104439158, 120286185.
(28) Acetoacetyl-CoA <=> Acetyl-CoA. 2 Acetyl-CoA <=> CoA + Acetoacetyl-CoA (R00238, EC 2.3.1.16, 2.3.1.9). Catalysed by acetyl-CoA C-acetyltransferase: 104428137, 104456583; acetyl-CoA acyltransferase 1: 104426874, 104456056.

[Fatty acid biosynthesis, initiation (module M00082, complete in this genome)]
(1) Acetyl-CoA => Malonyl-CoA. ATP + Acetyl-CoA + HCO3- <=> ADP + Orthophosphate + Malonyl-CoA (R00742, EC 6.4.1.2). Catalysed by acetyl-CoA carboxylase, biotin carboxylase subunit: 104437302; acetyl-CoA carboxylase carboxyl transferase subunit alpha: 104433112, 104433113, 104442083; acetyl-CoA carboxylase biotin carboxyl carrier protein: 104420382, 104422016, 104426877; acetyl-CoA carboxylase / biotin carboxylase 1: 104448070.
(2) Malonyl-CoA => Malonyl-[acyl-carrier protein]. Malonyl-CoA + Acyl-carrier protein <=> CoA + Malonyl-[acyl-carrier protein] (R01626, EC 2.3.1.39). Catalysed by [acyl-carrier-protein] S-malonyltransferase: 104422349.
(3) From the substrate of step 1: Acetyl-CoA => Acetyl-[acyl-carrier protein]. Reaction R01624. No gene is listed for this step.
(4) Acetyl-[acyl-carrier protein] + Malonyl-[acyl-carrier protein] => Acetoacetyl-[acp]. Reaction R04355 (104424701, 104436391, 104438006, 104440798, 104441672), as in step 1 of module M00083.
* Alternative to steps 3-4: Acetyl-CoA + Malonyl-[acyl-carrier protein] => Acetoacetyl-[acp]. Acetyl-CoA + Malonyl-[acyl-carrier protein] <=> Acetoacetyl-[acp] + CoA + CO2 (R10707, EC 2.3.1.180). Catalysed by 3-oxoacyl-[acyl-carrier-protein] synthase III: 104443713.

[beta-Oxidation, peroxisome, VLCFA (module M00861, partly present)]
(1) (6Z,9Z,12Z,15Z,18Z,21Z)-Tetracosahexaenoyl-CoA => (2E,6Z,9Z,12Z,15Z,18Z,21Z)-Tetracosaheptaenoyl-CoA. (6Z,9Z,12Z,15Z,18Z,21Z)-Tetracosahexaenoyl-CoA + Oxygen <=> (2E,6Z,9Z,12Z,15Z,18Z,21Z)-Tetracosaheptaenoyl-CoA + Hydrogen peroxide (R07934, EC 1.3.3.6). Catalysed by acyl-CoA oxidase: 104415809, 104421636, 104424967, 104443669, 120287912.
(2) (2E,6Z,9Z,12Z,15Z,18Z,21Z)-Tetracosaheptaenoyl-CoA => (3R,6Z,9Z,12Z,15Z,18Z,21Z)-3-Hydroxytetracosahexaenoyl-CoA. Reaction R07935. No gene is listed for this step.
(3) (3R,6Z,9Z,12Z,15Z,18Z,21Z)-3-Hydroxytetracosahexaenoyl-CoA => (6Z,9Z,12Z,15Z,18Z,21Z)-3-Oxotetracosahexaenoyl-CoA. Reaction R07936. No gene is listed for this step.
(4) (6Z,9Z,12Z,15Z,18Z,21Z)-3-Oxotetracosahexaenoyl-CoA => (4Z,7Z,10Z,13Z,16Z,19Z)-Docosahexaenoyl-CoA. (4Z,7Z,10Z,13Z,16Z,19Z)-Docosahexaenoyl-CoA + Acetyl-CoA <=> CoA + (6Z,9Z,12Z,15Z,18Z,21Z)-3-Oxotetracosahexaenoyl-CoA (R07937, EC 2.3.1.16). Catalysed by acetyl-CoA acyltransferase 1: 104426874, 104456056.
(5) New starting compound: (6Z,9Z,12Z,15Z,18Z)-Tetracosapentaenoyl-CoA => (2E,6Z,9Z,12Z,15Z,18Z)-Tetracosahexaenoyl-CoA. (6Z,9Z,12Z,15Z,18Z)-Tetracosapentaenoyl-CoA + Oxygen <=> (2E,6Z,9Z,12Z,15Z,18Z)-Tetracosahexaenoyl-CoA + Hydrogen peroxide (R07950, EC 1.3.3.6). Catalysed by acyl-CoA oxidase: 104415809, 104421636, 104424967, 104443669, 120287912.
(6) (2E,6Z,9Z,12Z,15Z,18Z)-Tetracosahexaenoyl-CoA => (3R,6Z,9Z,12Z,15Z,18Z)-3-Hydroxytetracosapentaenoyl-CoA. Reaction R07951. No gene is listed for this step.
(7) (3R,6Z,9Z,12Z,15Z,18Z)-3-Hydroxytetracosapentaenoyl-CoA => (6Z,9Z,12Z,15Z,18Z)-3-Oxotetracosapentaenoyl-CoA. Reaction R07952. No gene is listed for this step.
(8) (6Z,9Z,12Z,15Z,18Z)-3-Oxotetracosapentaenoyl-CoA => (4Z,7Z,10Z,13Z,16Z)-Docosapentaenoyl-CoA. (4Z,7Z,10Z,13Z,16Z)-Docosapentaenoyl-CoA + Acetyl-CoA <=> CoA + (6Z,9Z,12Z,15Z,18Z)-3-Oxotetracosapentaenoyl-CoA (R07953, EC 2.3.1.16). Catalysed by acetyl-CoA acyltransferase 1: 104426874, 104456056.

[Further reactions]
* trans-Hex-2-enoyl-CoA => Hexanoyl-CoA. trans-Hex-2-enoyl-CoA + NADPH + H+ <=> Hexanoyl-CoA + NADP+ (R06985, EC 1.3.1.38). Catalysed by mitochondrial enoyl-[acyl-carrier protein] reductase / trans-2-enoyl-CoA reductase: 104432824, 104445446, 120286245.
* trans-Oct-2-enoyl-CoA => Octanoyl-CoA. Octanoyl-CoA + NADP+ <=> trans-Oct-2-enoyl-CoA + NADPH + H+ (R03776, EC 1.3.1.38). Catalysed by mitochondrial enoyl-[acyl-carrier protein] reductase / trans-2-enoyl-CoA reductase: 104432824, 104445446, 120286245.
* trans-Dec-2-enoyl-CoA => Decanoyl-CoA. Decanoyl-CoA + NADP+ <=> trans-Dec-2-enoyl-CoA + NADPH + H+ (R04753, EC 1.3.1.38). Catalysed by mitochondrial enoyl-[acyl-carrier protein] reductase / trans-2-enoyl-CoA reductase: 104432824, 104445446, 120286245.
* 2-trans-Dodecenoyl-CoA => Lauroyl-CoA. Lauroyl-CoA + NADP+ <=> 2-trans-Dodecenoyl-CoA + NADPH + H+ (R03856, EC 1.3.1.38). Catalysed by mitochondrial enoyl-[acyl-carrier protein] reductase / trans-2-enoyl-CoA reductase: 104432824, 104445446, 120286245.
* trans-Tetradec-2-enoyl-CoA => Tetradecanoyl-CoA. Tetradecanoyl-CoA + NADP+ <=> trans-Tetradec-2-enoyl-CoA + NADPH + H+ (R03989, EC 1.3.1.38). Catalysed by mitochondrial enoyl-[acyl-carrier protein] reductase / trans-2-enoyl-CoA reductase: 104432824, 104445446, 120286245.
* trans-Hexadec-2-enoyl-CoA => Palmitoyl-CoA. Palmitoyl-CoA + NADP+ <=> trans-Hexadec-2-enoyl-CoA + NADPH + H+ (R01278, EC 1.3.1.38). Catalysed by mitochondrial enoyl-[acyl-carrier protein] reductase / trans-2-enoyl-CoA reductase: 104432824, 104445446, 120286245.
* Hexadecanoic acid => Palmitoyl-CoA. ATP + Hexadecanoic acid + CoA <=> AMP + Palmitoyl-CoA + Diphosphate (R01280, EC 6.2.1.3). Catalysed by long-chain-fatty-acid---CoA ligase: 104414262, 104415559, 104417699, 104425207, 104441657, 104450940, 104451635, 104452660, 104456625, 104456627.
* Hexadecanoyl-[acp] => Hexadecanoic acid. Hexadecanoyl-[acp] + H2O <=> Acyl-carrier protein + Hexadecanoic acid (R01706, EC 3.1.2.14). Catalysed by fatty acyl-ACP thioesterase B: 104416677, 104436629, 104438474.
* Hexadecanoyl-[acp] => 3-Oxostearoyl-[acp]. Hexadecanoyl-[acp] + Malonyl-[acyl-carrier protein] <=> 3-Oxostearoyl-[acp] + Acyl-carrier protein + CO2 (R07762, EC 2.3.1.179). Catalysed by 3-oxoacyl-[acyl-carrier-protein] synthase II: 104424701, 104436391, 104438006, 104440798, 104441672.
* 3-Oxostearoyl-[acp] => (3R)-3-Hydroxyoctadecanoyl-[acyl-carrier protein]. 3-Oxostearoyl-[acp] + NADPH + H+ <=> (3R)-3-Hydroxyoctadecanoyl-[acyl-carrier protein] + NADP+ (R07763, EC 1.1.1.100). Catalysed by 3-oxoacyl-[acyl-carrier protein] reductase: 104415707, 104425252, 104425253, 104425255, 104425256, 104425260, 104433644, 104442820.
* (3R)-3-Hydroxyoctadecanoyl-[acyl-carrier protein] => (2E)-Octadecenoyl-[acp]. (3R)-3-Hydroxyoctadecanoyl-[acyl-carrier protein] <=> (2E)-Octadecenoyl-[acp] + H2O (R07764, EC 2.3.1.-, 4.2.1.-). Catalysed by 3-hydroxyacyl-[acyl-carrier-protein] dehydratase: 104419917.
* (2E)-Octadecenoyl-[acp] => Octadecanoyl-[acyl-carrier protein]. (2E)-Octadecenoyl-[acp] + NADH + H+ <=> Octadecanoyl-[acyl-carrier protein] + NAD+ (R07765, EC 1.3.1.9). Catalysed by enoyl-[acyl-carrier protein] reductase I: 104432956, 104445826.
* Links Octadecanoyl-[acyl-carrier protein] and Oleoyl-[acyl-carrier protein]. Octadecanoyl-[acyl-carrier protein] + 2 Reduced ferredoxin + Oxygen + 2 H+ <=> Oleoyl-[acyl-carrier protein] + 2 Oxidized ferredoxin + 2 H2O (R03370, EC 1.14.19.2). Catalysed by acyl-[acyl-carrier protein] desaturase: 104416145, 104427748, 104428010, 104449632, 104456197, 104456200, 104456201, 104456202, 104456203, 104456204, 104456206.
* Palmitoyl-CoA => Hexadecanoic acid. Palmitoyl-CoA + H2O <=> CoA + Hexadecanoic acid (R01274, EC 3.1.2.22). Catalysed by palmitoyl-protein thioesterase: 104441375, 104443658.
* 3-Oxostearoyl-CoA => 3-Hydroxyoctadecanoyl-CoA. 3-Oxostearoyl-CoA + NADPH + H+ <=> 3-Hydroxyoctadecanoyl-CoA + NADP+ (R07759, EC 1.1.1.330). Catalysed by 17beta-estradiol 17-dehydrogenase / very-long-chain 3-oxoacyl-CoA reductase: 104415732, 104415733, 104415734, 104415737, 104417766, 104417767, 104417769, 104417770, 104417774, 104430453, 104433462, 120286053, 120287465, 120287472.
* 3-Hydroxyoctadecanoyl-CoA => (2E)-Octadecenoyl-CoA. 3-Hydroxyoctadecanoyl-CoA <=> (2E)-Octadecenoyl-CoA + H2O (R07760, EC 4.2.1.134). Catalysed by very-long-chain (3R)-3-hydroxyacyl-CoA dehydratase: 104426317, 104432769.
* (2E)-Octadecenoyl-CoA => Stearoyl-CoA. (2E)-Octadecenoyl-CoA + NADPH + H+ <=> Stearoyl-CoA + NADP+ (R07761, EC 1.3.1.93). Catalysed by very-long-chain enoyl-CoA reductase: 104454293.
* Links Oleoyl-CoA and Linoleoyl-CoA. Oleoyl-CoA + 2 Ferrocytochrome b5 + Oxygen + 2 H+ <=> Linoleoyl-CoA + 2 Ferricytochrome b5 + 2 H2O (R11043, EC 1.14.19.6). Catalysed by omega-6 fatty acid desaturase / acyl-lipid omega-6 desaturase (Delta-12 desaturase): 104433804, 104445836.
* Malonate => Malonyl-CoA. ATP + Malonate + CoA <=> AMP + Diphosphate + Malonyl-CoA (R12300, EC 6.2.1.76, 6.2.1.-). Catalysed by malonyl-CoA/methylmalonyl-CoA synthetase: 104423091.

[Modules complete in this genome]
* beta-Oxidation, acyl-CoA synthesis (M00086)
* Fatty acid elongation in endoplasmic reticulum (M00415)
* Fatty acid biosynthesis, initiation (M00082)
* Fatty acid biosynthesis, elongation (M00083)
* beta-Oxidation (M00087)
